CoA synthesis in Acinetobacter lwoffii NIPH 478
Subsystem of AGORA2 Acinetobacter lwoffii NIPH 478, a genome-scale metabolic model of Acinetobacter lwoffii NIPH 478, version 2.01. It holds 12 reactions and 10 genes.

1. acyl-carrier protein synthase (ACPS1), EC 2.7.8.7
   apoprotein + CoA => acyl carrier protein + H+ + adenosine 3,5-bismonophosphate(4-)  (cytosol)
   MetaNetX MNXR81542

2. ATP:Pantothenate 4-Phosphotransferase (r0578), EC 2.7.1.33
   ATP + pantetheine <=> ADP + H+ + Pantetheine 4-phosphate  (cytosol)
   Genes: 1217668.3.1931_9.peg
   MetaNetX MNXR5843

3. Phosphopantetheine Adenylyltransferase (Ec 2.7.7.3) (PTPAT)
   ATP + H+ + Pantetheine 4-phosphate => Dephospho-CoA + Diphosphate  (cytosol)
   Genes: 1217668.3.452_15.peg
   MetaNetX MNXR4514

4. Dephospho Coenzyme A Kinase (DPCOAK), EC 2.7.1.24
   ATP + Dephospho-CoA => ADP + CoA + H+  (cytosol)
   Genes: 1217668.3.2784_12.peg
   Rhea 18248; KEGG R00130; MetaNetX MNXR97762

5. 2 dehydropantoate formaldehyde lyase 3 methyl 2 oxobutanoate forming (2DHPL)
   2-Dehydropantoate <=> 3-methyl-2-oxobutanoate + formaldehyde  (cytosol)
   Genes: F923_RS06705
   MetaNetX MNXR7147

6. 3-methyl-2-oxobutanoate hydroxymethyltransferase (MOHMT), EC 2.1.2.11
   3-methyl-2-oxobutanoate + H2O + 5,10-Methylenetetrahydrofolate => 2-Dehydropantoate + 5,6,7,8-Tetrahydrofolate  (cytosol)
   Genes: 1217668.3.2056.peg
   MetaNetX MNXR3626

7. 2 dehydropantoate 2 reductase (DPRr), EC 1.1.1.169
   2-Dehydropantoate + H+ + NADPH <=> NADP+ + (R)-Pantoate  (cytosol)
   Genes: WP_004278368.1 or F923_RS10415
   MetaNetX MNXR1788

8. pantothenate synthase (PANTS), EC 6.3.2.1
   beta-alanine + ATP + (R)-Pantoate => AMP + H+ + (R)-Pantothenate + Diphosphate  (cytosol)
   Genes: 1217668.3.2055.peg
   MetaNetX MNXR4088

9. Pantothenate Kinase (PNTK), EC 2.7.1.33
   ATP + (R)-Pantothenate => D-4-Phosphopantothenate + ADP + H+  (cytosol)
   Genes: 1217668.3.1931_9.peg
   Rhea 16376; KEGG R03018; MetaNetX MNXR103050

10. Phosphopantothenate-Cysteine Ligase (PPNCL3), EC 6.3.2.-, 6.3.2.5
   D-4-Phosphopantothenate + ATP + L-cysteine => N-((R)-4-Phosphopantothenoyl)-L-cysteine + AMP + H+ + Diphosphate  (cytosol)
   Genes: F923_RS00915
   Rhea 25159; KEGG R04230; MetaNetX MNXR103120

11. Phosphopantothenoylcysteine Decarboxylase (PPCDC), EC 4.1.1.36
   N-((R)-4-Phosphopantothenoyl)-L-cysteine + H+ => CO2 + Pantetheine 4-phosphate  (cytosol)
   Genes: 1217668.3.179.peg
   Rhea 16796; KEGG R03269; MetaNetX MNXR103098

12. (R)-4-Phosphopantothenate:L-Cysteine Ligase Ec:6.3.2.5 (r0671)
   D-4-Phosphopantothenate + CTP + L-cysteine => N-((R)-4-Phosphopantothenoyl)-L-cysteine + CMP + H+ + Diphosphate  (cytosol)
   Genes: 1217668.3.179.peg
   MetaNetX MNXR4400

Genes: F923_RS06705, 1217668.3.2784_12.peg, WP_004278368.1, F923_RS10415, 1217668.3.2056.peg, 1217668.3.2055.peg, 1217668.3.1931_9.peg, 1217668.3.179.peg, F923_RS00915, 1217668.3.452_15.peg